Path2Models BMID000000141667: Selenocompound metabolism
Organism: Dickeya dadantii (strain Ech586)
10 reactions and 16 genes.
The model assigns no subsystems; reactions are grouped by the KEGG pathway of their KEGG reaction, so a group may be only a fragment of its pathway. Arrows are two-way because the pipeline did not curate directions.

- 2 H(+) + 3 H2O + 3 NADP(+) + hydrogen selenide <-> 5 H(+) + selenous acid + 3 NADPH in the intracellular. Hydrogen selenide:NADP+ oxidoreductase (EC 1.8.1.2, 1.8.1.9), encoded by Dd586_2300.
- H(+) + selenous acid + 4 glutathione <-> glutathione disulfide(2-) + 3 H2O + selenodiglutathione(2-) in the intracellular. R09367, no gene assigned.
- NH4(+) + 2-oxobutanoate + methylselenol <-> L-selenomethionine + H2O in the intracellular. Selenomethionine methanethiol-lyase (deaminating) (EC 4.4.1.1, 4.4.1.11), encoded by Dd586_1870.
- diphosphate(3-) + AMP + Sem-tRNA(Met) <-> L-selenomethionine + ATP + tRNA(Met) in the intracellular. Selenomethionine:tRNAMet ligase (AMP-forming) (EC 6.1.1.10), encoded by Dd586_1228.
- 5 H(+) + L-selenomethionine + tetrahydropteroyltri-L-glutamate(4-) <-> 5 H(+) + selenohomocysteine + 5-methyltetrahydropteroyltri-L-glutamate(4-) in the intracellular. 5-methyltetrahydropteroyltri-L-glutamate:L-selenohomocysteine Se-methyltransferase (EC 2.1.1.13, 2.1.1.14), encoded by Dd586_0176 or Dd586_0993 or Dd586_1841 or Dd586_3690 or MetaCyc_GHDW_176_MONOMER.
- 2 H(+) + NH4(+) + pyruvate + selenohomocysteine <-> 2 H(+) + L-selenocystathionine + H2O in the intracellular. Selenocystathionine L-homocysteine-lyase (deaminating) (EC 4.4.1.8), encoded by Dd586_0339 or Dd586_3015 or MetaCyc_GHDW_354_MONOMER.
- H(+) + O-phosphonato-L-homoserine(2-) + L-selenocysteine zwitterion <-> H(+) + L-selenocystathionine + phosphate in the intracellular. O-phosphorylhomoserine:selenocysteine Se-(3-amino-3-carboxypropyl)transferase (EC 2.5.1.-, 2.5.1.48), encoded by Dd586_3933.
- H(+) + L-selenocystathionine + succinate(2-) <-> L-selenocysteine zwitterion + O-succinyl-L-homoserinate(1-) in the intracellular. O4-succinyl-L-homoserine:L-selenocysteine Se-(3-amino-3-carboxypropyl)transferase (EC 2.5.1.48), encoded by Dd586_3933.
- 2 H(+) + selenic acid + ATP <-> 2 H(+) + diphosphate(3-) + adenosine 5'-phosphoselenate in the intracellular. ATP:selenate adenylyltransferase (EC 2.7.7.4), encoded by Dd586_3311 or Dd586_3312 or MetaCyc_GHDW_3392_MONOMER or MetaCyc_GHDW_3391_MONOMER.
- 2 H2O + 2 NADP(+) + methylselenol <-> 2 H(+) + Methylselenic acid + 2 NADPH in the intracellular. methaneselenol:NADP+ oxidoreductase (EC 1.8.1.9), encoded by Dd586_2300.